One subsystem of Gut microbiome atlas model msp_2005, a genome-scale metabolic model of Lachnospiraceae bacterium UBA4631 (metagenomic species pangenome msp_2005): 9 reactions.
The model file names no subsystems; reactions are grouped by the subsystem or pathway that their identifiers have in BiGG, VMH, KEGG or MetaCyc, so a group may be only a fragment of its pathway.

1. ATP:4-amino-5-hydroxymethyl-2-methylpyrimidine 5-phosphotransferase, EC 2.7.1.49
   ATP + Toxopyrimidine => ADP + 4-Amino-5-phosphomethyl-2-methylpyrimidine  (cytosol)

2. ATP:4-amino-2-methyl-5-phosphomethylpyrimidine phosphotransferase, EC 2.7.4.7
   ATP + 4-Amino-5-phosphomethyl-2-methylpyrimidine <=> ADP + 4-Amino-2-methyl-5-diphosphomethylpyrimidine  (cytosol)

3. 2-Methyl-4-amino-5-hydroxymethylpyrimidine-diphosphate:4-methyl-5-, EC 2.5.1.3
   H+ + 4-Methyl-5--2-phosphoethyl-thiazole + 4-Amino-2-methyl-5-diphosphomethylpyrimidine <=> PPi + Thiamine phosphate  (cytosol)

4. thiamin phosphatase, extracellular, EC 3.1.3.-, 3.1.3.2
   H2O + Thiamine phosphate => Phosphate + H+ + Thiamin  (cytosol)

5. ATP:thiamin pyrophosphotransferase, EC 2.7.6.2
   ATP + Thiamin => AMP + TPP  (cytosol)

6. Thiamin diphosphate phosphohydrolase, EC 3.6.1.15
   H2O + TPP => Phosphate + H+ + Thiamine phosphate  (cytosol)

7. ATP:thiamin pyrophosphotransferase, EC 2.7.4.15, 2.7.6.2
   ATP + TPP <=> ADP + Thiamin triphosphate  (cytosol)

8. ATP:4-methyl-5-(2-hydroxyethyl)-thiazole 2-phosphotransferase, EC 2.7.1.50
   ATP + 4-Methyl-5--2-hydroxyethyl-thiazole => ADP + 4-Methyl-5--2-phosphoethyl-thiazole  (cytosol)

9. L-cysteine:[ThiI] sulfurtransferase, EC 2.8.1.7
   L-Cysteine + C15811 <=> L-Alanine + C15812  (cytosol)

Subsystem: Thiamine metabolism